B_producta (DriesClose/Validation-PaRMMoSaHN): (8E,10E)-dodeca-8,10-dienol biosynthesis
Organism: an organism or community that the file does not name
54 reactions and 4 genes.

reaction | equation | compartment | EC | gene rule | PMID
Succinyl-CoA:acetyl-CoA C-acyltransferase | CoA + 3-Oxoadipyl-CoA -> Acetyl-CoA + Succinyl-CoA | cytosol | 2.3.1.9, 2.3.1.16 | OCPOBL_18985 | -
acetyl-CoA:propanoyl-CoA 2-C-acetyltransferase | Acetyl-CoA + Propionyl-CoA <-> CoA + 2-Methylacetoacetyl-CoA | cytosol | 2.3.1.9, 2.3.1.16 | OCPOBL_18985 | -
butanoyl-CoA:acetyl-CoA C-butanoyltransferase | Acetyl-CoA + Butyryl-CoA <-> CoA + 3-Oxohexanoyl-CoA | cytosol | 2.3.1.9, 2.3.1.16 | OCPOBL_18985 | -
(S)-Hydroxyhexanoyl-CoA:NAD+ oxidoreductase | NAD + (S)-Hydroxyhexanoyl-CoA <-> H+ + NADH + 3-Oxohexanoyl-CoA | cytosol | 1.1.1.35 | OCPOBL_18975 | -
Octanoyl-CoA:acetyl-CoA C-acyltransferase | Acetyl-CoA + Octanoyl-CoA <-> CoA + 3-Oxodecanoyl-CoA | cytosol | 2.3.1.9, 2.3.1.16 | OCPOBL_18985 | -
(S)-Hydroxydecanoyl-CoA:NAD+ oxidoreductase | NAD + (S)-Hydroxydecanoyl-CoA <-> H+ + NADH + 3-Oxodecanoyl-CoA | cytosol | 1.1.1.35 | OCPOBL_18975 | -
myristoyl-CoA:acetylCoA C-myristoyltransferase | Acetyl-CoA + Myristoyl-CoA <-> CoA + 3-Oxopalmitoyl-CoA | cytosol | 2.3.1.9, 2.3.1.16 | OCPOBL_18985 | -
(S)-3-Hydroxyhexadecanoyl-CoA:NAD+ oxidoreductase | NAD + (S)-3-Hydroxyhexadecanoyl-CoA <-> H+ + NADH + 3-Oxopalmitoyl-CoA | cytosol | 1.1.1.35 | OCPOBL_18975 | -
Decanoyl-CoA:acetyl-CoA C-acyltransferase | Acetyl-CoA + Decanoyl-CoA <-> CoA + 3-Oxododecanoyl-CoA | cytosol | 2.3.1.9, 2.3.1.16 | OCPOBL_18985 | -
(S)-3-Hydroxydodecanoyl-CoA:NAD+ oxidoreductase | NAD + (S)-3-Hydroxydodecanoyl-CoA <-> H+ + NADH + 3-Oxododecanoyl-CoA | cytosol | 1.1.1.35 | OCPOBL_18975 | -
Hexanoyl-CoA:acetyl-CoA C-acyltransferase | Acetyl-CoA + Hexanoyl-CoA <-> CoA + 3-Oxooctanoyl-CoA | cytosol | 2.3.1.9, 2.3.1.16 | OCPOBL_18985 | -
(S)-Hydroxyoctanoyl-CoA:NAD+ oxidoreductase | NAD + (S)-Hydroxyoctanoyl-CoA <-> H+ + NADH + 3-Oxooctanoyl-CoA | cytosol | 1.1.1.35 | OCPOBL_18975 | -
rxn03796 | CoA + Benzoyl acetyl-CoA <-> H+ + Acetyl-CoA + Benzoyl-CoA | cytosol | 2.3.1.9, 2.3.1.16 | OCPOBL_18985 | -
Acyl-CoA:acetyl-CoA C-acyltransferase | Acetyl-CoA + Acyl-CoA <-> CoA + 3-Oxoacyl-CoA | cytosol | 2.3.1.9, 2.3.1.16 | OCPOBL_18985 | -
(3S)-3-Hydroxyacyl-CoA:NAD+ oxidoreductase | NAD + (S)-3-Hydroxyacyl-CoA <-> H+ + NADH + 3-Oxoacyl-CoA | cytosol | 1.1.1.35 | OCPOBL_18975 | -
Lauroyl-CoA:acetyl-CoA C-acyltransferase | Acetyl-CoA + Lauroyl-CoA <-> CoA + 3-Oxotetradecanoyl-CoA | cytosol | 2.3.1.9, 2.3.1.16 | OCPOBL_18985 | -
(S)-3-Hydroxytetradecanoyl-CoA:NAD+ oxidoreductase | H+ + NADH + 3-Oxotetradecanoyl-CoA -> NAD + (S)-3-Hydroxytetradecanoyl-CoA | cytosol | 1.1.1.35 | OCPOBL_18975 | -
(S)-3-Hydroxytetradecanoyl-CoA hydro-lyase | (S)-3-Hydroxytetradecanoyl-CoA <-> H2O + (2E)-Tetradecenoyl-CoA | cytosol | 4.2.1.74 | OCPOBL_18980 | -
rxn07681 | Acetyl-CoA + OPC6-CoA <-> CoA + 3-Oxo-OPC8-CoA | cytosol | 2.3.1.9, 2.3.1.16 | OCPOBL_18985 | -
rxn07680 | NAD + 3-Hydroxy-OPC8-CoA <-> H+ + NADH + 3-Oxo-OPC8-CoA | cytosol | 1.1.1.35 | OCPOBL_18975 | -
rxn07685 | Acetyl-CoA + OPC4-CoA <-> CoA + 3-Oxo-OPC6-CoA | cytosol | 2.3.1.9, 2.3.1.16 | OCPOBL_18985 | -
rxn07684 | NAD + 3-Hydroxy-OPC6-CoA <-> H+ + NADH + 3-Oxo-OPC6-CoA | cytosol | 1.1.1.35 | OCPOBL_18975 | -
rxn07689 | Acetyl-CoA + (+)-7-Isojasmonic acid CoA <-> CoA + 3-Oxo-OPC4-CoA | cytosol | 2.3.1.9, 2.3.1.16 | OCPOBL_18985 | -
rxn07688 | NAD + 3-Hydroxy-OPC4-CoA <-> H+ + NADH + 3-Oxo-OPC4-CoA | cytosol | 1.1.1.35 | OCPOBL_18975 | -
rxn07727 | Acetyl-CoA + (4Z,7Z,10Z,13Z,16Z,19Z)-Docosahexaenoyl-CoA <-> CoA + (6Z,9Z,12Z,15Z,18Z,21Z)-3-Oxotetracosahexa-6,9,12,15,18,21-enoyl-CoA | cytosol | 2.3.1.9, 2.3.1.16 | OCPOBL_18985 | -
rxn07726 | NAD + (6Z,9Z,12Z,15Z,18Z,21Z)-3-Hydroxytetracosahexa-6,9,12,15,18,21- enoyl-CoA <-> H+ + NADH + (6Z,9Z,12Z,15Z,18Z,21Z)-3-Oxotetracosahexa-6,9,12,15,18,21-enoyl-CoA | cytosol | 1.1.1.35, 1.1.1.211 | OCPOBL_18975 | -
rxn07743 | Acetyl-CoA + (4Z,7Z,10Z,13Z,16Z)-Docosapentaenoyl-CoA <-> CoA + (6Z,9Z,12Z,15Z,18Z)-3-Oxotetracosapenta-6,9,12,15,18-enoyl-CoA | cytosol | 2.3.1.9, 2.3.1.16 | OCPOBL_18985 | -
rxn07742 | NAD + (6Z,9Z,12Z,15Z,18Z)-3-Hydroxytetracosapenta-6,9,12,15,18-enoyl-CoA <-> H+ + NADH + (6Z,9Z,12Z,15Z,18Z)-3-Oxotetracosapenta-6,9,12,15,18-enoyl-CoA | cytosol | 1.1.1.35, 1.1.1.211 | OCPOBL_18975 | -
7-methyl-3-oxo-6-octenoyl-CoA:acetyl-CoA C-acyltransferase | CoA + 7-Methyl-3-oxo-6-octenoyl-CoA <-> Acetyl-CoA + 5-Methylhex-4-enoyl-CoA | cytosol | 2.3.1.9, 2.3.1.16 | OCPOBL_18985 | -
3-methylcrotonyl-CoA:acetyl-CoA C-acyltransferase | CoA + 5-Methyl-3-oxo-4-hexenoyl-CoA <-> H+ + Acetyl-CoA + Dimethylacryloyl-CoA | cytosol | 2.3.1.9, 2.3.1.16 | OCPOBL_18985 | -
3-Hydroxyisopentyl-CoA hydro-lyase | 3-Hydroxyisovaleryl-CoA <-> H2O + H+ + Dimethylacryloyl-CoA | cytosol | 4.2.1.17 | OCPOBL_18980 | -
3-Hydroxypropionyl-CoA hydro-lyase | 3-Hydroxypropanoyl-CoA <-> H2O + Acrylyl-CoA | cytosol | 4.2.1.116 | OCPOBL_18980 | -
(S)-3-Hydroxydodecanoyl-CoA hydro-lyase | (S)-3-Hydroxydodecanoyl-CoA <-> H2O + (2E)-Dodecenoyl-CoA | cytosol | 4.2.1.74 | OCPOBL_18980 | -
(2S,3S)-3-Hydroxy-2-methylbutanoyl-CoA hydro-liase | 2-methyl-3-hydroxy-butyryl-CoA <-> H2O + Tiglyl-CoA | cytosol | 4.2.1.17 | OCPOBL_18980 | -
Enoyl-CoA-hydratase-1 | H2O + H+ + Tiglyl-CoA <-> 3-Hydroxy-2-methyl-butyryl-CoA | cytosol | 4.2.1.17 | OCPOBL_18980 | -
(S)-3-Hydroxyisobutyryl-CoA hydro-lyase | H2O + Methacrylyl-CoA <-> (S)-3-Hydroxyisobutyryl-CoA | cytosol | 4.2.1.17 | OCPOBL_18980 | -
(S)-3-Hydroxyhexadecanoyl-CoA hydro-lyase | (S)-3-Hydroxyhexadecanoyl-CoA <-> H2O + (2E)-Hexadecenoyl-CoA | cytosol | 4.2.1.74 | OCPOBL_18980 | -
(S)-Hydroxydecanoyl-CoA hydro-lyase | (S)-Hydroxydecanoyl-CoA <-> H2O + (2E)-Decenoyl-CoA | cytosol | 4.2.1.74 | OCPOBL_18980 | -
(S)-Hydroxyoctanoyl-CoA hydro-lyase | (S)-Hydroxyoctanoyl-CoA <-> H2O + (2E)-Octenoyl-CoA | cytosol | 4.2.1.74 | OCPOBL_18980 | -
(S)-Hydroxyhexanoyl-CoA hydro-lyase | (S)-Hydroxyhexanoyl-CoA <-> H2O + (2E)-Hexenoyl-CoA | cytosol | 4.2.1.74 | OCPOBL_18980 | -
Hexanoyl-CoA:(acceptor) 2,3-oxidoreductase | H+ + FAD + Hexanoyl-CoA <-> FADH2 + (2E)-Hexenoyl-CoA | cytosol | 1.3.8.1 | OCPOBL_18970 | -
acetyl-CoA C-acyltransferase, putative / 3-ketoacyl-CoA thiolase, putative | CoA + 3alpha,7alpha-Dihydroxy-5beta-24-oxocholestanoyl-CoA -> Propionyl-CoA + Chenodeoxyglycocholoyl-CoA | cytosol | 2.3.1.9, 2.3.1.16 | OCPOBL_18985 | -
cis-2-Methyl-5-isopropylhexa-2,5-dienoyl-CoA hydro-lyase | H2O + cis-2-Methyl-5-isopropylhexa-2,5-dienoyl-CoA <-> 3-Hydroxy-2,6-dimethyl-5-methylene-heptanoyl-CoA | cytosol | 4.2.1.17 | OCPOBL_18980 | -
trans-2-Methyl-5-isopropylhexa-2,5-dienoyl-CoA hydro-lyase | H2O + trans-2-Methyl-5-isopropylhexa-2,5-dienoyl-CoA <-> 3-Hydroxy-2,6-dimethyl-5-methylene-heptanoyl-CoA | cytosol | 4.2.1.17 | OCPOBL_18980 | -
(3S)-3-hydroxyacyl-CoA hydro-lyase | H2O + 5-Carboxy-2-pentenoyl-CoA <-> H+ + (3S)-3-Hydroxyadipyl-CoA | cytosol | 4.2.1.17 | OCPOBL_18980 | -
(3S)-3-Hydroxyacyl-CoA hydro-lyase | (S)-3-Hydroxyacyl-CoA <-> H2O + trans-2-Enoyl-CoA | cytosol | 4.2.1.74 | OCPOBL_18980 | -
(3R)-3-Hydroxyacyl-CoA hydro-lyase | (R)-3-Hydroxyacyl-CoA <-> H2O + cis-2,3-Dehydroacyl-CoA | cytosol | 4.2.1.17 | OCPOBL_18980 | -
rxn07679 | 3-Hydroxy-OPC8-CoA <-> H2O + trans-2-Enoyl-OPC8-CoA | cytosol | 4.2.1.74 | OCPOBL_18980 | -
rxn07683 | 3-Hydroxy-OPC6-CoA <-> H2O + trans-2-Enoyl-OPC6-CoA | cytosol | 4.2.1.74 | OCPOBL_18980 | -
rxn07687 | 3-Hydroxy-OPC4-CoA <-> H2O + trans-2-Enoyl-OPC4-CoA | cytosol | 4.2.1.74 | OCPOBL_18980 | -
3-hydroxy-5-methylhex-4-enoyl-CoA hydro-lyase | H2O + (2E)-5-Methylhexa-2,4-dienoyl-CoA <-> 3-Hydroxy-5-methylhex-4-enoyl-CoA | cytosol | 4.2.1.17 | OCPOBL_18980 | -
3-hydroxyacyl-CoA dehydratase (3-hydroxyoctadecanoyl-CoA) | (S)-3-Hydroxyoctadecanoyl-CoA <-> H2O + (2E)-Octadecenoyl-CoA | cytosol | 4.2.1.17 | OCPOBL_18980 | -
3-ketoacyl-CoA thiolase | CoA + 3-Oxostearoyl-CoA -> H+ + Acetyl-CoA + Palmitoyl-CoA | cytosol | 2.3.1.9, 2.3.1.16 | OCPOBL_18985 | -
Enoyl-CoA hydratase | H2O + H+ + Methacrylyl-CoA <-> 3-Hydroxyisobutyryl-CoA | cytosol | 4.2.1.17 | OCPOBL_18980 | -